Path2Models BMID000000141259: Carbon fixation pathways in prokaryotes
Organism: Alicycliphilus denitrificans (strain DSM 14773 / CIP 107495 / K601)
34 reactions and 149 genes.
The model assigns no subsystems; reactions are grouped by the KEGG pathway of their KEGG reaction, so a group may be only a fragment of its pathway. Arrows are two-way because the pipeline did not curate directions.

- ADP + phosphate + succinyl-CoA(5-) <-> CoA + succinate(2-) + ATP in the intracellular. Succinate:CoA ligase (ADP-forming) (EC 6.2.1.4, 6.2.1.5), encoded by Alide2_4605 or Alide2_4606. KEGG R00405.
- H(+) + succinate(2-) + FAD <-> H(+) + FADH2 + fumarate(2-) in the intracellular. Succinate:(acceptor) oxidoreductase (EC 1.3.5.1, 1.3.99.1), encoded by Alide2_2211 or Alide2_2212 or Alide2_2213 or Alide2_2214. KEGG R00408.
- H2O + fumarate(2-) <-> (S)-malate in the intracellular. (S)-malate hydro-lyase (fumarate-forming) (EC 4.2.1.2), encoded by Alide2_3756 or Alide2_3757 or MetaCyc_GHU6_3803_MONOMER. KEGG R01082.
- H(+) + NADH(2-) + oxaloacetate <-> NAD(+) + (S)-malate in the intracellular. (S)-malate:NAD+ oxidoreductase (EC 1.1.1.299, 1.1.1.37, 1.1.1.38), encoded by Alide2_2216 or MetaCyc_GHU6_2936_MONOMER. KEGG R00342.
- succinyl-CoA(5-) + (S)-malate <-> (S)-malyl-CoA + succinate(2-) in the intracellular. succinyl-CoA:malate CoA-transferase (EC 2.8.3.-), encoded by Alide2_4605 or Alide2_4606. KEGG R00406.
- acetyl-CoA(4-) + glyoxylate <-> (S)-malyl-CoA in the intracellular. (3S)-3-carboxy-3-hydroxypropanoyl-CoA glyoxylate-lyase (acetyl-CoA-forming) (EC 4.1.3.24), encoded by MetaCyc_GHU6_485_MONOMER. KEGG R00473.
- H(+) + NADH(2-) + acetoacetyl-CoA(4-) <-> (S)-3-hydroxybutanoyl-CoA(4-) + NAD(+) in the intracellular. (S)-3-Hydroxybutanoyl-CoA:NAD+ oxidoreductase (EC 1.1.1.157, 1.1.1.211, 1.1.1.35), encoded by Alide2_0637 or Alide2_1157 or Alide2_3246 or Alide2_4116 or Alide2_0525 or Alide2_3112. KEGG R01975.
- H2O + crotonoyl-CoA(4-) <-> (S)-3-hydroxybutanoyl-CoA(4-) in the intracellular. (S)-3-Hydroxybutanoyl-CoA hydro-lyase (EC 4.2.1.-, 4.2.1.116, 4.2.1.17, 4.2.1.55), encoded by Alide2_0032 or Alide2_1536 or Alide2_1673 or Alide2_2515 or MetaCyc_GHU6_11_MONOMER or MetaCyc_GHU6_32_MONOMER or MetaCyc_GHU6_85_MONOMER or MetaCyc_GHU6_155_MONOMER or MetaCyc_GHU6_180_MONOMER or MetaCyc_GHU6_645_MONOMER or MetaCyc_GHU6_1124_MONOMER or MetaCyc_GHU6_1162_MONOMER or MetaCyc_GHU6_1169_MONOMER or MetaCyc_GHU6_1174_MONOMER or MetaCyc_GHU6_1491_MONOMER or MetaCyc_GHU6_1516_MONOMER or MetaCyc_GHU6_1556_MONOMER or MetaCyc_GHU6_1647_MONOMER or MetaCyc_GHU6_1654_MONOMER or MetaCyc_GHU6_1695_MONOMER or MetaCyc_GHU6_1865_MONOMER or MetaCyc_GHU6_1877_MONOMER or MetaCyc_GHU6_1890_MONOMER or MetaCyc_GHU6_1891_MONOMER or MetaCyc_GHU6_2546_MONOMER or MetaCyc_GHU6_2587_MONOMER or MetaCyc_GHU6_3148_MONOMER or MetaCyc_GHU6_3675_MONOMER or MetaCyc_GHU6_3965_MONOMER or MetaCyc_GHU6_4164_MONOMER or MetaCyc_GHU6_4197_MONOMER or MetaCyc_GHU6_4317_MONOMER or MetaCyc_GHU6_4564_MONOMER. KEGG R03026.
- H(+) + NADH(2-) + (6R)-5,10-methylenetetrahydrofolate <-> 5-methyltetrahydrofolate(2-) + NAD(+) in the intracellular. 5-methyltetrahydrofolate:NAD+ oxidoreductase (EC 1.5.1.20), encoded by Alide2_0659 or MetaCyc_GHU6_664_MONOMER. KEGG R07168.
- H2O + cis-aconitate(3-) <-> isocitrate(3-) in the intracellular. isocitrate hydro-lyase (cis-aconitate-forming) (EC 4.2.1.3), encoded by Alide2_0975 or Alide2_1376 or Alide2_2102 or Alide2_2219. KEGG R01900.
- CO(2) + 2-oxoglutarate + NADPH <-> NADP(+) + isocitrate(3-) in the intracellular. Isocitrate:NADP+ oxidoreductase (decarboxylating) (EC 1.1.1.42), encoded by Alide2_2937 or Alide2_2939. KEGG R00267.
- H(+) + malonyl-CoA(5-) + NADPH <-> CoA + 3-oxopropanoate + NADP(+) in the intracellular. 3-oxopropanoate:NADP+ oxidoreductase (CoA-malonylating) (EC 1.2.1.-, 1.2.1.18, 1.2.1.75), encoded by Alide2_0806 or Alide2_2871 or Alide2_4694. KEGG R00740.
- (6R)-5,10-methylenetetrahydrofolate + NADP(+) <-> (6R)-5,10-methenyltetrahydrofolate + NADPH in the intracellular. 5,10-methylenetetrahydrofolate:NADP+ oxidoreductase (EC 1.5.1.5), encoded by Alide2_2412 or MetaCyc_GHU6_2443_MONOMER. KEGG R01220.
- H2O + (6R)-5,10-methenyltetrahydrofolate <-> H(+) + 10-formyltetrahydrofolate(2-) in the intracellular. 5,10-Methenyltetrahydrofolate 5-hydrolase (decyclizing) (EC 3.5.4.9, 6.3.4.3), encoded by Alide2_2412 or MetaCyc_GHU6_2443_MONOMER. KEGG R01655.
- ATP + formate + (6S)-5,6,7,8-tetrahydrofolate <-> 10-formyltetrahydrofolate(2-) + ADP + phosphate in the intracellular. Formate:tetrahydrofolate ligase (ADP-forming) (EC 3.5.4.9, 6.3.4.3), encoded by Alide2_3715 or Alide2_3880 or MetaCyc_GHU6_2443_MONOMER. KEGG R00943.
- formate + NADP(+) <-> CO(2) + NADPH in the intracellular. formate:NADP+ oxidoreductase (EC 1.2.1.2, 1.2.1.43), encoded by Alide2_1046 or Alide2_1052 or Alide2_1053 or Alide2_1055 or MetaCyc_GHU6_1063_MONOMER or MetaCyc_GHU6_1065_MONOMER. KEGG R00134.
- H(+) + oxaloacetate + phosphate <-> CO(2) + H2O + phosphoenolpyruvate in the intracellular. phosphate:oxaloacetate carboxy-lyase (adding phosphate;phosphoenolpyruvate-forming) (EC 4.1.1.31), encoded by Alide2_1649 or Alide2_0103. KEGG R00345.
- H(+) + CO(2) + reduced ferredoxin + acetyl-CoA(4-) <-> CoA + oxidized ferredoxin + pyruvate in the intracellular. pyruvate:ferredoxin 2-oxidoreductase (CoA-acetylating) (EC 1.2.7.-, 1.2.7.1), encoded by Alide2_0596 or Alide2_2293 or Alide2_2415 or Alide2_2416 or Alide2_2417 or Alide2_2534 or Alide2_2535 or Alide2_3024 or MetaCyc_GHU6_2651_MONOMER or MetaCyc_GHU6_4636_MONOMER. KEGG R01196.
- 2 H(+) + CO(2) + 2 reduced ferredoxin + succinyl-CoA(5-) <-> CoA + 2 oxidized ferredoxin + 2-oxoglutarate in the intracellular. 2-oxoglutarate:ferredoxin oxidoreductase (decarboxylating) (EC 1.2.7.3), encoded by Alide2_0596 or Alide2_2417 or Alide2_3024 or Alide2_3025 or Alide2_3026. KEGG R01197.
- H2O + pyruvate + ATP <-> 2 H(+) + AMP + phosphoenolpyruvate + phosphate in the intracellular. ATP:pyruvate,water phosphotransferase (EC 2.7.9.2), encoded by Alide2_1662 or Alide2_4500 or MetaCyc_GHU6_1684_MONOMER. KEGG R00199.
- pyruvate + ATP + bicarbonate <-> H(+) + oxaloacetate + ADP + phosphate in the intracellular. Pyruvate:carbon-dioxide ligase (ADP-forming) (EC 6.4.1.1), encoded by MetaCyc_GHU6_1894_MONOMER. KEGG R00344.
- CoA + citrate + ATP <-> acetyl-CoA(4-) + oxaloacetate + ADP + phosphate in the intracellular. acetyl-CoA:oxaloacetate C-acetyltransferase [(pro-S)-carboxymethyl-forming, ADP-phosphorylating] (EC 2.3.3.8, 4.1.3.6), encoded by Alide2_2209 or Alide2_3213 or Alide2_0147 or Alide2_0480 or Alide2_0486 or Alide2_1044 or Alide2_1463 or Alide2_1522 or Alide2_4096. KEGG R00352.
- diphosphate(3-) + AMP + acetyl-CoA(4-) <-> CoA + acetate + ATP in the intracellular. Acetate:CoA ligase (AMP-forming) (EC 6.2.1.1), encoded by Alide2_1512 or Alide2_3751 or Alide2_4547 or Alide2_4652 or MetaCyc_GHU6_1532_MONOMER or MetaCyc_GHU6_3798_MONOMER or MetaCyc_GHU6_4609_MONOMER or MetaCyc_GHU6_4714_MONOMER. KEGG R00235.
- acetyl phosphate(2-) + ADP <-> acetate + ATP in the intracellular. ATP:acetate phosphotransferase (EC 2.7.2.1, 2.7.2.15), encoded by Alide2_2712 or Alide2_4421 or MetaCyc_GHU6_2744_MONOMER or MetaCyc_GHU6_4478_MONOMER. KEGG R00315.
- CoA + acetoacetyl-CoA(4-) <-> 2 acetyl-CoA(4-) in the intracellular. Acetyl-CoA:acetyl-CoA C-acetyltransferase (EC 2.3.1.16, 2.3.1.9), encoded by Alide2_0131 or Alide2_0157 or Alide2_1166 or Alide2_1511 or Alide2_1672 or Alide2_1838 or Alide2_2374 or Alide2_2456 or Alide2_2952 or Alide2_3219 or Alide2_3245 or Alide2_4115 or Alide2_4176 or Alide2_4259 or Alide2_4336. KEGG R00238.
- CoA + acetyl phosphate(2-) <-> acetyl-CoA(4-) + phosphate in the intracellular. acetyl-CoA:phosphate acetyltransferase (EC 2.3.1.8), encoded by Alide2_4420 or MetaCyc_GHU6_4766_MONOMER or MetaCyc_GHU6_4477_MONOMER. KEGG R00230.
- H(+) + malonyl-CoA(5-) + ADP + phosphate <-> acetyl-CoA(4-) + ATP + bicarbonate in the intracellular. Acetyl-CoA:carbon-dioxide ligase (ADP-forming) (EC 6.4.1.2), encoded by Alide2_1298 or Alide2_2312 or Alide2_3830 or Alide2_3831 or Alide2_4641 or Alide2_3184. KEGG R00742.
- H(+) + (S)-methylmalonyl-CoA(5-) + ADP + phosphate <-> ATP + bicarbonate + propionyl-CoA(4-) in the intracellular. Propanoyl-CoA:carbon-dioxide ligase (ADP-forming) (EC 6.4.1.3), encoded by Alide2_2483 or Alide2_2484. KEGG R01859.
- acetyl-CoA(4-) + oxaloacetate <-> (3S)-citryl-CoA(6-) in the intracellular. (3S)-citryl-CoA oxaloacetate-lyase (acetyl-CoA-forming) (EC 4.1.3.34), encoded by MetaCyc_GHU6_147_MONOMER or MetaCyc_GHU6_485_MONOMER or MetaCyc_GHU6_491_MONOMER or MetaCyc_GHU6_1483_MONOMER or MetaCyc_GHU6_4148_MONOMER. KEGG R00354.
- H2O + cis-aconitate(3-) <-> citrate in the intracellular. citrate hydro-lyase (cis-aconitate-forming) (EC 4.2.1.3, 4.2.1.4), encoded by Alide2_0975 or Alide2_1376 or Alide2_2102 or Alide2_2219 or MetaCyc_GHU6_2246_MONOMER or MetaCyc_GHU6_983_MONOMER or MetaCyc_GHU6_1388_MONOMER or MetaCyc_GHU6_2127_MONOMER. KEGG R01325.
- succinyl-CoA(5-) <-> (R)-methylmalonyl-CoA(5-) in the intracellular. (R)-Methylmalonyl-CoA CoA-carbonylmutase (EC 5.4.99.2), encoded by Alide2_2481. KEGG R00833.
- H2O + acryloyl-CoA(4-) <-> 3-hydroxypropanoyl-CoA(4-) in the intracellular. 3-Hydroxypropionyl-CoA hydro-lyase (EC 4.2.1.116, 4.2.1.17), encoded by Alide2_0032 or Alide2_1536 or Alide2_1673 or MetaCyc_GHU6_1174_MONOMER. KEGG R03045.
- (3S)-citramalyl-CoA(5-) <-> mesaconyl-C4-CoA + H2O in the intracellular. (3S)-citramalyl-CoA hydro-lyase (mesaconyl-C4-CoA-forming), encoded by Alide2_0152 or Alide2_1520. KEGG R09282.
- mesaconyl-C4-CoA <-> mesaconyl-C1-CoA in the intracellular. mesaconyl-CoA C1,C4-CoA-mutase (EC 2.8.3.-), encoded by Alide2_1234. KEGG R09283.

Genes: Alide2_1512, Alide2_3751, Alide2_4547, Alide2_4652, MetaCyc_GHU6_1532_MONOMER, MetaCyc_GHU6_3798_MONOMER, MetaCyc_GHU6_4609_MONOMER, MetaCyc_GHU6_4714_MONOMER, Alide2_4605, Alide2_4606, Alide2_3756, Alide2_3757, MetaCyc_GHU6_3803_MONOMER, Alide2_0975, Alide2_1376, Alide2_2102, Alide2_2219, MetaCyc_GHU6_2246_MONOMER, MetaCyc_GHU6_983_MONOMER, MetaCyc_GHU6_1388_MONOMER, MetaCyc_GHU6_2127_MONOMER, Alide2_2216, MetaCyc_GHU6_2936_MONOMER, Alide2_0637, Alide2_1157, Alide2_3246, Alide2_4116, Alide2_0525, Alide2_3112, Alide2_0032, Alide2_1536, Alide2_1673, Alide2_2515, MetaCyc_GHU6_11_MONOMER, MetaCyc_GHU6_32_MONOMER, MetaCyc_GHU6_85_MONOMER, MetaCyc_GHU6_155_MONOMER, MetaCyc_GHU6_180_MONOMER, MetaCyc_GHU6_645_MONOMER, MetaCyc_GHU6_1124_MONOMER, MetaCyc_GHU6_1162_MONOMER, MetaCyc_GHU6_1169_MONOMER, MetaCyc_GHU6_1174_MONOMER, MetaCyc_GHU6_1491_MONOMER, MetaCyc_GHU6_1516_MONOMER, MetaCyc_GHU6_1556_MONOMER, MetaCyc_GHU6_1647_MONOMER, MetaCyc_GHU6_1654_MONOMER, MetaCyc_GHU6_1695_MONOMER, MetaCyc_GHU6_1865_MONOMER, MetaCyc_GHU6_1877_MONOMER, MetaCyc_GHU6_1890_MONOMER, MetaCyc_GHU6_1891_MONOMER, MetaCyc_GHU6_2546_MONOMER, MetaCyc_GHU6_2587_MONOMER, MetaCyc_GHU6_3148_MONOMER, MetaCyc_GHU6_3675_MONOMER, MetaCyc_GHU6_3965_MONOMER, MetaCyc_GHU6_4164_MONOMER, MetaCyc_GHU6_4197_MONOMER, MetaCyc_GHU6_4317_MONOMER, MetaCyc_GHU6_4564_MONOMER, Alide2_0131, Alide2_0157, Alide2_1166, Alide2_1511, Alide2_1672, Alide2_1838, Alide2_2374, Alide2_2456, Alide2_2952, Alide2_3219, Alide2_3245, Alide2_4115, Alide2_4176, Alide2_4259, Alide2_4336, Alide2_2481, Alide2_2483, Alide2_2484, Alide2_4420, MetaCyc_GHU6_4766_MONOMER, MetaCyc_GHU6_4477_MONOMER, Alide2_2712, Alide2_4421, MetaCyc_GHU6_2744_MONOMER, MetaCyc_GHU6_4478_MONOMER, Alide2_2937, Alide2_2939, Alide2_1649, Alide2_0103, Alide2_1662, Alide2_4500, MetaCyc_GHU6_1684_MONOMER, Alide2_1298, Alide2_2312, Alide2_3830, Alide2_3831, Alide2_4641, Alide2_3184, Alide2_0806, Alide2_2871, Alide2_4694, Alide2_2211, Alide2_2212, Alide2_2213, Alide2_2214, Alide2_0659, MetaCyc_GHU6_664_MONOMER, Alide2_2412, MetaCyc_GHU6_2443_MONOMER, Alide2_3715, Alide2_3880, Alide2_0596, Alide2_2293, Alide2_2415, Alide2_2416, Alide2_2417, Alide2_2534, Alide2_2535, Alide2_3024, MetaCyc_GHU6_2651_MONOMER, MetaCyc_GHU6_4636_MONOMER, Alide2_2209, Alide2_3213, Alide2_0147, Alide2_0480, Alide2_0486, Alide2_1044, Alide2_1463, Alide2_1522, Alide2_4096, Alide2_3025, Alide2_3026, Alide2_1234, Alide2_1046, Alide2_1052, Alide2_1053, Alide2_1055, MetaCyc_GHU6_1063_MONOMER, MetaCyc_GHU6_1065_MONOMER, Alide2_0152, Alide2_1520, MetaCyc_GHU6_147_MONOMER, MetaCyc_GHU6_485_MONOMER, MetaCyc_GHU6_491_MONOMER, MetaCyc_GHU6_1483_MONOMER, MetaCyc_GHU6_4148_MONOMER, MetaCyc_GHU6_1894_MONOMER